# Cardiolipin Biosynthesis CL(22:5(4Z,7Z,10Z,13Z,16Z)/18:0/22:6(4Z,7Z,10Z,13Z,16Z,19Z)/22:5(7Z,10Z,13Z,16Z,19Z)) (SMP0072308, PW073324)

Organism: Mus musculus
Category: Metabolic

## Description
Cardiolipin (CL) is an important component of the inner mitochondrial membrane where it constitutes about 20% of the total lipid composition. It is essential for the optimal function of numerous enzymes that are involved in mitochondrial energy metabolism (Wikipedia). Cardiolipin biosynthesis occurs mainly in the mitochondria, but there also exists an alternative synthesis route for CDP-diacylglycerol that takes place in the endoplasmic reticulum. This second route may supplement this pathway. All membrane-localized enzymes are coloured dark green in the image. First, dihydroxyacetone phosphate (or glycerone phosphate) from glycolysis is used by the cytosolic enzyme glycerol-3-phosphate dehydrogenase [NAD(+)] to synthesize sn-glycerol 3-phosphate. Second, the mitochondrial outer membrane enzyme glycerol-3-phosphate acyltransferase esterifies an acyl-group to the sn-1 position of sn-glycerol 3-phosphate to form 1-acyl-sn-glycerol 3-phosphate (lysophosphatidic acid or LPA). Third, the enzyme 1-acyl-sn-glycerol-3-phosphate acyltransferase converts LPA into phosphatidic acid (PA or 1,2-diacyl-sn-glycerol 3-phosphate) by esterifying an acyl-group to the sn-2 position of the glycerol backbone. PA is then transferred to the inner mitochondrial membrane to continue cardiolipin synthesis. Fourth, magnesium-dependent phosphatidate cytidylyltransferase catalyzes the conversion of PA into CDP-diacylglycerol. Fifth, CDP-diacylglycerol--glycerol-3-phosphate 3-phosphatidyltransferase synthesizes phosphatidylglycerophosphate (PGP). Sixth, phosphatidylglycerophosphatase and protein-tyrosine phosphatase dephosphorylates PGP to form phosphatidylglycerol (PG). Last, cardiolipin synthase catalyzes the synthesis of cardiolipin by transferring a phosphatidyl group from a second CDP-diacylglycerol to PG. It requires a divalent metal cation cofactor.

## Steps
1. NADH + Dihydroxyacetone phosphate + Hydrogen Ion => NAD + Glycerol 3-phosphate; catalyst: Glycerol-3-phosphate dehydrogenase [NAD(+)], cytoplasmic (Gpd1)
2. Osbondoyl-CoA + Glycerol 3-phosphate => Coenzyme A + LPA(22:5(4Z,7Z,10Z,13Z,16Z)/0:0); catalyst: Glycerol-3-phosphate acyltransferase 1, mitochondrial (Gpam)
3. Stearoyl-CoA + LPA(22:5(4Z,7Z,10Z,13Z,16Z)/0:0) => Coenzyme A + PA(22:5(4Z,7Z,10Z,13Z,16Z)/18:0); catalyst: 1-acyl-sn-glycerol-3-phosphate acyltransferase epsilon (Agpat5)
4. Transport: PA(22:5(4Z,7Z,10Z,13Z,16Z)/18:0) [Mitochondrial Outer Membrane] => PA(22:5(4Z,7Z,10Z,13Z,16Z)/18:0) [Mitochondrial Inner Membrane]
5. Cytidine triphosphate + PA(22:5(4Z,7Z,10Z,13Z,16Z)/18:0) => CDP-DG(22:5(4Z,7Z,10Z,13Z,16Z)/18:0) + Pyrophosphate; catalyst: Phosphatidate cytidylyltransferase 2 (Cds2); EC 2.7.7.41
6. CDP-DG(22:5(4Z,7Z,10Z,13Z,16Z)/18:0) + Glycerol 3-phosphate => Cytidine monophosphate + PGP(22:5(4Z,7Z,10Z,13Z,16Z)/18:0); catalyst: CDP-diacylglycerol--glycerol-3-phosphate 3-phosphatidyltransferase, mitochondrial (Pgs1); EC 2.7.8.5
7. PGP(22:5(4Z,7Z,10Z,13Z,16Z)/18:0) + Water => PG(22:5(4Z,7Z,10Z,13Z,16Z)/18:0) + Phosphate; catalyst: Phosphatidylglycerophosphatase and protein-tyrosine phosphatase 1 (Ptpmt1)
8. PG(22:5(4Z,7Z,10Z,13Z,16Z)/18:0) + CDP-DG(22:6(4Z,7Z,10Z,13Z,16Z,19Z)/22:5(7Z,10Z,13Z,16Z,19Z)) => Cytidine monophosphate + CL(22:5(4Z,7Z,10Z,13Z,16Z)/18:0/22:6(4Z,7Z,10Z,13Z,16Z,19Z)/22:5(7Z,10Z,13Z,16Z,19Z)); catalyst: Cardiolipin synthase (CMP-forming) (Crls1)

## Linked pathways
Glycolysis via Dihydroxyacetone phosphate

## Proteins
Glycerol-3-phosphate acyltransferase 1, mitochondrial (Gpam, Q61586); Phosphatidylglycerophosphatase and protein-tyrosine phosphatase 1 (Ptpmt1, Q66GT5); CDP-diacylglycerol--glycerol-3-phosphate 3-phosphatidyltransferase, mitochondrial (Pgs1, Q8BHF7); Phosphatidate cytidylyltransferase 2 (Cds2, Q99L43); 1-acyl-sn-glycerol-3-phosphate acyltransferase epsilon (Agpat5, Q9D1E8); Cardiolipin synthase (CMP-forming) (Crls1, Q80ZM8); Glycerol-3-phosphate dehydrogenase [NAD(+)], cytoplasmic (Gpd1, P13707)

## Metabolites
CDP-DG(22:5(4Z,7Z,10Z,13Z,16Z)/18:0); CDP-DG(22:6(4Z,7Z,10Z,13Z,16Z,19Z)/22:5(7Z,10Z,13Z,16Z,19Z)); CL(22:5(4Z,7Z,10Z,13Z,16Z)/18:0/22:6(4Z,7Z,10Z,13Z,16Z,19Z)/22:5(7Z,10Z,13Z,16Z,19Z)); Coenzyme A; Cytidine monophosphate; Cytidine triphosphate; Dihydroxyacetone phosphate; Glycerol 3-phosphate; Hydrogen Ion; LPA(22:5(4Z,7Z,10Z,13Z,16Z)/0:0); NAD; NADH; Osbondoyl-CoA; PA(22:5(4Z,7Z,10Z,13Z,16Z)/18:0); PG(22:5(4Z,7Z,10Z,13Z,16Z)/18:0); PGP(22:5(4Z,7Z,10Z,13Z,16Z)/18:0); Phosphate; Pyrophosphate; Stearoyl-CoA; Water